# Cardiolipin Biosynthesis CL(10:0/i-14:0/18:0/20:0) (SMP0181103, PW182795)

Organism: Homo sapiens
Category: Metabolite Pathway / Metabolic

## Reactions among these elements
1. Dihydroxyacetone phosphate + NADH => Glycerol 3-phosphate + NAD; catalysed by Glycerol-3-phosphate dehydrogenase [NAD(+)], cytoplasmic (GPD1)
2. Decanoyl-CoA + Glycerol 3-phosphate => Coenzyme A + LysoPA(10:0/0:0); catalysed by Glycerol-3-phosphate acyltransferase (GPAM), glycerol-3-phosphate acyltransferase
3. LysoPA(10:0/0:0) + Isotetradecanoyl-CoA => Coenzyme A + PA(10:0/i-14:0); catalysed by 1-Acyl-sn-glycerol-3-phosphate acyltransferase epsilon

## Proteins
Glycerol-3-phosphate dehydrogenase [NAD(+)], cytoplasmic (GPD1, P21695); 1-Acyl-sn-glycerol-3-phosphate acyltransferase epsilon (AGPAT5, Q9NUQ2); Phosphatidate cytidylyltransferase 2 (CDS2, O95674); CDP-diacylglycerol--glycerol-3-phosphate 3-phosphatidyltransferase, mitochondrial (PGS1, Q32NB8); Phosphatidylglycerophosphatase and protein-tyrosine phosphatase 1 (PTPMT1, Q8WUK0); Cardiolipin synthase (CRLS1, Q9UJA2); Glycerol-3-phosphate acyltransferase

## Genes in the diagram
GPAM

## Metabolites
CDP-DG(18:0/20:0); Coenzyme A; Cytidine monophosphate; Cytidine triphosphate; Decanoyl-CoA; Dihydroxyacetone phosphate; Glycerol 3-phosphate; Hydrogen Ion; Isotetradecanoyl-CoA; LysoPA(10:0/0:0); NAD; NADH; PA(10:0/i-14:0); PG(16:0/16:0); Phosphate; Pyrophosphate; Water

## Summary
Cardiolipin (CL) is an important component of the inner mitochondrial membrane where it constitutes about 20% of the total lipid composition. It is essential for the optimal function of numerous enzymes that are involved in mitochondrial energy metabolism (Wikipedia). Cardiolipin biosynthesis occurs mainly in the mitochondria, but there also exists an alternative synthesis route for CDP-diacylglycerol that takes place in the endoplasmic reticulum. This second route may supplement this pathway. All membrane-localized enzymes are coloured dark green in the image. First, dihydroxyacetone phosphate (or glycerone phosphate) from glycolysis is used by the cytosolic enzyme glycerol-3-phosphate dehydrogenase [NAD(+)] to synthesize sn-glycerol 3-phosphate. Second, the mitochondrial outer membrane enzyme glycerol-3-phosphate acyltransferase esterifies an acyl-group to the sn-1 position of sn-glycerol 3-phosphate to form 1-acyl-sn-glycerol 3-phosphate (lysophosphatidic acid or LPA). Third, the enzyme 1-acyl-sn-glycerol-3-phosphate acyltransferase converts LPA into phosphatidic acid (PA or 1,2-diacyl-sn-glycerol 3-phosphate) by esterifying an acyl-group to the sn-2 position of the glycerol backbone. PA is then transferred to the inner mitochondrial membrane to continue cardiolipin synthesis. Fourth, magnesium-dependent phosphatidate cytidylyltransferase catalyzes the conversion of PA into CDP-diacylglycerol. Fifth, CDP-diacylglycerol--glycerol-3-phosphate 3-phosphatidyltransferase synthesizes phosphatidylglycerophosphate (PGP). Sixth, phosphatidylglycerophosphatase and protein-tyrosine phosphatase dephosphorylates PGP to form phosphatidylglycerol (PG). Last, cardiolipin synthase catalyzes the synthesis of cardiolipin by transferring a phosphatidyl group from a second CDP-diacylglycerol to PG. It requires a divalent metal cation cofactor.

## References
PMID 16678169, PMID 21173190, PMID 22409430, PMID 18238778, PMID 16460752, PMID 24549054, PMID 7772607, PMID 14702039, PMID 17974005